A KEGG organism pathway
Organism: Rhodococcus sp. PBTS 1 (Prokaryotes > Bacteria > Actinomycetota > Rhodococcus)
Genes are placed on KEGG's reference pathway by orthology. The organism may not use every step.

## Reaction sequence 1
Step 1: 5-(2-Hydroxyethyl)-4-methylthiazole => 4-Methyl-5-(2-phosphooxyethyl)thiazole. ATP + 5-(2-Hydroxyethyl)-4-methylthiazole <=> ADP + 4-Methyl-5-(2-phosphooxyethyl)thiazole (R04448, EC 2.7.1.50). Catalysed by hydroxyethylthiazole kinase: thiM (A3Q40_00533).
Step 2: New starting compound: 4-Amino-5-hydroxymethyl-2-methylpyrimidine => 4-Amino-2-methyl-5-(phosphooxymethyl)pyrimidine. ATP + 4-Amino-5-hydroxymethyl-2-methylpyrimidine <=> ADP + 4-Amino-2-methyl-5-(phosphooxymethyl)pyrimidine (R03471, EC 2.7.1.49). Catalysed by hydroxymethylpyrimidine/phosphomethylpyrimidine kinase: thiD (A3Q40_00109).
Step 3: 4-Amino-2-methyl-5-(phosphooxymethyl)pyrimidine => 4-Amino-5-hydroxymethyl-2-methylpyrimidine diphosphate. ATP + 4-Amino-2-methyl-5-(phosphooxymethyl)pyrimidine <=> ADP + 4-Amino-5-hydroxymethyl-2-methylpyrimidine diphosphate (R04509, EC 2.7.4.7). Catalysed by hydroxymethylpyrimidine/phosphomethylpyrimidine kinase: thiD.
Step 4: 4-Amino-5-hydroxymethyl-2-methylpyrimidine diphosphate + 4-Methyl-5-(2-phosphooxyethyl)thiazole => Thiamin monophosphate. 4-Amino-5-hydroxymethyl-2-methylpyrimidine diphosphate + 4-Methyl-5-(2-phosphooxyethyl)thiazole <=> Diphosphate + Thiamin monophosphate (R03223, EC 2.5.1.3). Catalysed by thiamine-phosphate pyrophosphorylase: thiE (A3Q40_00101).

## Reaction sequence 2 (genes listed for only part of it)
Step 1: Sulfur-carrier protein => Adenylyl-[sulfur-carrier protein]. Reaction R07459. No gene is listed for this step.
Step 2: Adenylyl-[sulfur-carrier protein] => Thiocarboxy-[sulfur-carrier protein]. Reaction R07461. No gene is listed for this step.
Step 3: New starting compound: Glycine => Iminoglycine. Glycine + Oxygen <=> Iminoglycine + Hydrogen peroxide (R07463, EC 1.4.3.19). Catalysed by glycine oxidase: thiO (A3Q40_00102).
Step 4: 1-Deoxy-D-xylulose 5-phosphate + Iminoglycine + Thiocarboxy-[sulfur-carrier protein] => 2-[(2R,5Z)-2-Carboxy-4-methylthiazol-5(2H)-ylidene]ethyl phosphate. 1-Deoxy-D-xylulose 5-phosphate + Iminoglycine + Thiocarboxy-[sulfur-carrier protein] <=> 2-[(2R,5Z)-2-Carboxy-4-methylthiazol-5(2H)-ylidene]ethyl phosphate + Sulfur-carrier protein + 2 H2O (R10247, EC 2.8.1.10). Catalysed by thiazole synthase: thiG (A3Q40_00104).
Step 5: 2-[(2R,5Z)-2-Carboxy-4-methylthiazol-5(2H)-ylidene]ethyl phosphate => 2-(2-Carboxy-4-methylthiazol-5-yl)ethyl phosphate. Reaction R09977. No gene is listed for this step.
Step 6: New starting compound: Aminoimidazole ribotide => 4-Amino-2-methyl-5-(phosphooxymethyl)pyrimidine. Reaction R03472. No gene is listed for this step.
Step 7: 4-Amino-2-methyl-5-(phosphooxymethyl)pyrimidine => 4-Amino-5-hydroxymethyl-2-methylpyrimidine diphosphate. Reaction R04509 (thiD), as in step 3 of reaction sequence 1.
Step 8: 4-Amino-5-hydroxymethyl-2-methylpyrimidine diphosphate + 2-(2-Carboxy-4-methylthiazol-5-yl)ethyl phosphate => Thiamin monophosphate. 4-Amino-5-hydroxymethyl-2-methylpyrimidine diphosphate + 2-(2-Carboxy-4-methylthiazol-5-yl)ethyl phosphate <=> Thiamin monophosphate + Diphosphate + CO2 (R10712, EC 2.5.1.3). Catalysed by thiamine-phosphate pyrophosphorylase: thiE.
Step 9: Thiamin monophosphate => Thiamin diphosphate. ATP + Thiamin monophosphate <=> ADP + Thiamin diphosphate (R00617, EC 2.7.4.16). Catalysed by thiamine-monophosphate kinase: thiL_1 (A3Q40_01323).

## Further reactions
- Thiamin monophosphate => Thiamine. Thiamin monophosphate + H2O <=> Thiamine + Orthophosphate (R02135, EC 3.1.3.100). Catalysed by ribosome biogenesis GTPase / thiamine phosphate phosphatase: rsgA (A3Q40_02011).
- Thiamin diphosphate => Thiamin monophosphate. Thiamin diphosphate + H2O <=> Thiamin monophosphate + Orthophosphate (R00615, EC 3.6.1.-). Catalysed by ribosome biogenesis GTPase / thiamine phosphate phosphatase: rsgA.
- Thiamin diphosphate => Thiamin triphosphate. Thiamin diphosphate + ADP <=> Thiamin triphosphate + AMP (R11319, EC 2.7.4.3). Catalysed by adenylate kinase: adk (A3Q40_00494).
- Thiamine => 4-Amino-5-hydroxymethyl-2-methylpyrimidine + 5-(2-Hydroxyethyl)-4-methylthiazole. Thiamine + H2O <=> 4-Amino-5-hydroxymethyl-2-methylpyrimidine + 5-(2-Hydroxyethyl)-4-methylthiazole + H+ (R02133, EC 3.5.99.2). Catalysed by thiaminase (transcriptional activator TenA): tenA (A3Q40_00755).
- 4-Amino-5-aminomethyl-2-methylpyrimidine => 4-Amino-5-hydroxymethyl-2-methylpyrimidine. 4-Amino-5-aminomethyl-2-methylpyrimidine + H2O <=> 4-Amino-5-hydroxymethyl-2-methylpyrimidine + Ammonia (R09993, EC 3.5.99.2). Catalysed by thiaminase (transcriptional activator TenA): tenA.
- D-Glyceraldehyde 3-phosphate + Pyruvate => 1-Deoxy-D-xylulose 5-phosphate. Pyruvate + D-Glyceraldehyde 3-phosphate <=> 1-Deoxy-D-xylulose 5-phosphate + CO2 (R05636, EC 2.2.1.7). Catalysed by 1-deoxy-D-xylulose-5-phosphate synthase: dxs (A3Q40_01532).
- [Enzyme]-cysteine + L-Cysteine => [Enzyme]-S-sulfanylcysteine. [Enzyme]-cysteine + L-Cysteine <=> [Enzyme]-S-sulfanylcysteine + L-Alanine (R07460, EC 2.8.1.7). Catalysed by cysteine desulfurase: iscS (A3Q40_01290).

Name of this pathway: Thiamine metabolism - Rhodococcus sp. PBTS 1
KEGG pathway rhu00730
Class: Metabolism > Metabolism of cofactors and vitamins

## Modules complete in this genome
- Thiamine salvage pathway, HMP/HET => TMP (M00899)
